Exchange and demand reactions in Lactobacillus crispatus
Subsystem of Lactobacillus crispatus strain VMC4 (Tjmoutinho/Lactobacillus), a genome-scale metabolic model of Lactobacillus crispatus. It holds 92 reactions.

Boundary reactions, extracellular, both ways: H+; L-methionine R-oxide; Pb; Glycine; L-alanylglycine; ala-L-Thr-L; ala-L-glu-L; Salicin; Cd2+; GLUM; D-Fructose; Glycerol-3-phosphate; H2O; Cu2+; D-Mannitol; Cys-Gly; NH3; Maltose; Glycerol; Gly-Met; Phosphate; L-Methionine; Zn2+; ala-L-asp-L; Sucrose; Dulcose; Gly-Phe; D-Serine; L-Glutamate; GABA; L-Serine; D-Methionine; N-Acetyl-D-glucosamine; Gly-Cys; Ursin; XAN; Gly-Gln; Riboflavin; Amylotriose; Sorbitol; D-Alanine; Mg; L-Malate; Na+; D-Mannose; Gly-Tyr; fe3; Mn2+; Co2+; L-Methionine S-oxide; 2-Oxoglutarate; Hg2+; Ala-Leu; gly-asp-L; D-Glucose; TRHL; HYXN; gly-pro-L; Maltohexaose; Gly-Leu; O2; gly-glu-L; Ala-Gln; Uracil; L-Glutamine; met-L-ala-L; gly-asn-L; K+; Ala-His; Thiamin; CELB; CO2; L-Valine; Ca2+; Menaquinone 7; Heme; meso-2,6-Diaminopimelate; L-Lysine; Folate; ocdca; L-Arginine; Cobinamide; CoA; Cl-; Guanosine; L-Tryptophan; Putrescine; Sulfate; Spermidine; L-Isoleucine; NADP.

Boundary reactions, cytosol, both ways: Biomass.